A KEGG organism pathway
Organism: Agrococcus sp. SCSIO52902
Derived from the reference map by orthology, which does not show that the pathway is active here.
Only part of this genome's gene assignments is listed here.

Reactions:
- GTP => 2,5-Diamino-6-(5-phospho-D-ribosylamino)pyrimidin-4(3H)-one. GTP + 4 H2O <=> Formate + 2,5-Diamino-6-(5-phospho-D-ribosylamino)pyrimidin-4(3H)-one + 2 Orthophosphate (R00425, EC 3.5.4.25). Catalysed by 3,4-dihydroxy 2-butanone 4-phosphate synthase / GTP cyclohydrolase II: ribB (MU522_02090).
- D-Ribulose 5-phosphate => L-3,4-Dihydroxybutan-2-one 4-phosphate. D-Ribulose 5-phosphate <=> L-3,4-Dihydroxybutan-2-one 4-phosphate + Formate (R07281, EC 4.1.99.12). Catalysed by 3,4-dihydroxy 2-butanone 4-phosphate synthase / GTP cyclohydrolase II: ribB.

Name of this pathway: Riboflavin metabolism - Agrococcus sp. SCSIO52902
KEGG pathway agri00740
Class: Metabolism > Metabolism of cofactors and vitamins
